Mus musculus (SchroederLabWSU/ecMMU1868-TPS): Fatty acid oxidation (part 14 of 19)
Organism: Mus musculus
2837 reactions and 84 genes.

- 3-Hydroxydecanoylcarnitine [cytoplasm] => 3-Hydroxydecanoylcarnitine [extracellular]. Transport of 3-hydroxydecanoyl carnitine into extra cellular space, no gene assigned.
- Sebacoyl Carnitine [cytoplasm] => Sebacoyl Carnitine [extracellular]. Transport of sebacoyl carnitine into extra cellular space, no gene assigned.
- Decadienoyl Carnitine [cytoplasm] => Decadienoyl Carnitine [extracellular]. Transport of Decadienoyl Carnitine into the Extra Cellular Space, no gene assigned.
- Decenoyl Carnitine [cytoplasm] => Decenoyl Carnitine [extracellular]. Transport of Decenoyl Carnitine into Extra Cellular Space, no gene assigned.
- Decanoyl Carnitine [cytoplasm] => Decanoyl Carnitine [extracellular]. Transport of Decanoyl Carnitine into Extra Cellular Space, no gene assigned.
- ATP + CoA + Octadecanoate (N-C18:0) + 2184.88 prot_A0A286YCF3 => AMP + Diphosphate + Stearoyl Coenzyme A (N-C18:0 Coenzyme A) in the cytoplasm. Fatty acid  CoA ligase  octadecanoate (EC 6.2.1.3), encoded by Acsl5.
- ATP + CoA + Octadecanoate (N-C18:0) + 0.00151309 prot_A0A1B0GRS8 => AMP + Diphosphate + Stearoyl Coenzyme A (N-C18:0 Coenzyme A) in the cytoplasm. Fatty acid  CoA ligase  octadecanoate (EC 6.2.1.3), encoded by Acsl1.
- ATP + CoA + Octadecenoate (N-C18:1) + 0.00151309 prot_A0A1B0GRS8 => AMP + Octadecenoyl Coenzyme A (N-C18:1 Coenzyme A) + Diphosphate in the cytoplasm. Fatty acid  CoA ligase  octadecenoate, encoded by Acsl1.
- ATP + CoA + Octadecenoate (N-C18:1) + 9.26058 prot_D3Z4I4 => AMP + Octadecenoyl Coenzyme A (N-C18:1 Coenzyme A) + Diphosphate in the cytoplasm. Fatty acid  CoA ligase  octadecenoate, encoded by Acsl3.
- ATP + CoA + Octadecenoate (N-C18:1) + 1.50764 prot_Q9QUJ7 => AMP + Octadecenoyl Coenzyme A (N-C18:1 Coenzyme A) + Diphosphate in the cytoplasm. Fatty acid  CoA ligase  octadecenoate, encoded by Acsl4.
- ATP + CoA + Octadecenoate (N-C18:1) + 8.65656 prot_Q2XU92 => AMP + Octadecenoyl Coenzyme A (N-C18:1 Coenzyme A) + Diphosphate in the cytoplasm. Fatty acid  CoA ligase  octadecenoate, encoded by Acsbg2.
- Arachidic Acid + ATP + CoA + 0.00151309 prot_A0A1B0GRS8 => AMP + Arachidoyl Coenzyme A + Diphosphate in the cytoplasm. Fatty-acid--CoA ligase, encoded by Acsl1.
- ATP + CoA + Phytanate + 5.5421 prot_O35488 => AMP + Phytanoyl Coenzyme A + Diphosphate in the cytoplasm. Fatty-acid--CoA ligase (EC 6.2.1.24), encoded by Slc27a2.
- ATP + CoA + Lignocerate + 0.00151309 prot_A0A1B0GRS8 => AMP + Diphosphate + Tetracosanoyl Coenzyme A in the cytoplasm. Fatty-Acid- Coenzyme A Ligase, encoded by Acsl1.
- ATP + CoA + Nervonic Acid + 0.00151309 prot_A0A1B0GRS8 => AMP + Cis-15-Tetracosenoyl Coenzyme A + Diphosphate in the cytoplasm. Fatty-acid--CoA ligase, encoded by Acsl1.
- ATP [mitochondrion] + Butyrate [mitochondrion] + CoA [mitochondrion] + 4.00124 prot_Q91VA0 [cytoplasm] => AMP [mitochondrion] + Butanoyl Coenzyme A [mitochondrion] + Diphosphate [mitochondrion]. Fatty-acid--CoA ligase (butanoate), mitochondrial (EC 6.2.1.2), encoded by Acsm1.
- ATP + CoA + Octanoate (N-C8:0) + 11.5528 prot_D3Z4I4 => AMP + Octanoyl Coenzyme A (N-C8:0 Coenzyme A) + Diphosphate in the cytoplasm. Fatty-acid--CoA ligase (octanoate) (EC 6.2.1.3), encoded by Acsl3.
- H+ [endoplasmic_reticulum] + Hexadecanoate (N-C16:0) [endoplasmic_reticulum] + NADPH [endoplasmic_reticulum] + Oxygen [endoplasmic_reticulum] + 38.9664 prot_Q99N16 [cytoplasm] + 38.9534 prot_Q99N19 [cytoplasm] => H2O [endoplasmic_reticulum] + NADP+ [endoplasmic_reticulum] + Omega Hydroxy Hexadecanoate (N-C16:0) [endoplasmic_reticulum]. Fatty Acid Omega Oxidation (C16->W-Ohc16), Endoplasmatic Reticulum, encoded by Cyp4f18 and Cyp4f13.
- Omega Hydroxy Hexadecanoate (N-C16:0) [endoplasmic_reticulum] => Omega Hydroxy Hexadecanoate (N-C16:0) [cytoplasm]. Transport of W-Hydroxypalmitic Acid by Diffusion, no gene assigned.
- H2O + 2 NAD+ + 0.578729 prot_A0A0G2JDX2 + 5.12172 prot_B1ATI0 + Omega Hydroxy Hexadecanoate (N-C16:0) => 3 H+ + Hexadecanediocacid + 2 NADH in the cytoplasm. Fatty Acid Omega Oxidation (W-Ohc16->C16Dc), encoded by Adh5 and Aldh3a2.
- Hexadecanediocacid [cytoplasm] => Hexadecanediocacid [endoplasmic_reticulum]. Transport of Hexadecanedioc Acid by Diffusion, no gene assigned.
- ATP [endoplasmic_reticulum] + CoA [endoplasmic_reticulum] + Hexadecanediocacid [endoplasmic_reticulum] + 2457.99 prot_A0A286YCF3 [cytoplasm] => AMP [endoplasmic_reticulum] + Hexadecanedioyl Coenzyme A [endoplasmic_reticulum] + Diphosphate [endoplasmic_reticulum]. Fatty Acid Activation (C16Dc), Endoplasmatic Reticulum, encoded by Acsl5.
- Hexadecanedioyl Coenzyme A [endoplasmic_reticulum] + 0.00981012 prot_D3Z563 [cytoplasm] => Hexadecanedioyl Coenzyme A [cytoplasm]. Transport of Hexadecanedioyl Coa, encoded by Dbi.
- Hexadecanedioyl Coenzyme A [cytoplasm] + 0.00981012 prot_D3Z563 [cytoplasm] => Hexadecanedioyl Coenzyme A [endoplasmic_reticulum]. Transport of Hexadecanedioyl Coa (reversible), encoded by Dbi.
- Hexadecanedioyl Coenzyme A [endoplasmic_reticulum] + 0.00981012 prot_D3Z563 [cytoplasm] => Hexadecanedioyl Coenzyme A [peroxisome]. Transport of Hexadecanedioyl Coa, encoded by Dbi.
- CoA [peroxisome] + H2O [peroxisome] + Hexadecanedioyl Coenzyme A [peroxisome] + NAD+ [peroxisome] + Oxygen [peroxisome] + 0.0216145 prot_A2A848 [cytoplasm] + 0.0245315 prot_P51660 [cytoplasm] + 0.0135787 prot_Q8VCH0 [cytoplasm] + 0.00989228 prot_Q9R0Z4 [cytoplasm] => Acetyl Coenzyme A [peroxisome] + Tetradecanedioyl Coenzyme A [peroxisome] + Hydrogen Peroxide [peroxisome] + H+ [peroxisome] + NADH [peroxisome]. Fatty Acid Beta Oxidation (C16Dc->C14Dc), Peroxisomal, encoded by Acox1 and Ehhadh and Hsd17b4 and Acaa1b.
- Tetradecanedioyl Coenzyme A [peroxisome] + CoA [peroxisome] + H2O [peroxisome] + NAD+ [peroxisome] + Oxygen [peroxisome] + 0.0216145 prot_A2A848 [cytoplasm] + 0.0245315 prot_P51660 [cytoplasm] + 0.0135787 prot_Q8VCH0 [cytoplasm] + 0.00989228 prot_Q9R0Z4 [cytoplasm] => Acetyl Coenzyme A [peroxisome] + Dodecanedioyl Coenzyme A [peroxisome] + Hydrogen Peroxide [peroxisome] + H+ [peroxisome] + NADH [peroxisome]. Fatty Acid Beta Oxidation (C14Dc->C12Dc), Peroxisomal, encoded by Acox1 and Ehhadh and Hsd17b4 and Acaa1b.
- Hexadecanediocacid [endoplasmic_reticulum] => Hexadecanediocacid [cytoplasm]. Transport of Hexadecanedioc Acid by Diffusion (reversible), no gene assigned.
- Omega Hydroxy Hexadecanoate (N-C16:0) [cytoplasm] => Omega Hydroxy Hexadecanoate (N-C16:0) [endoplasmic_reticulum]. Transport of W-Hydroxypalmitic Acid by Diffusion (reversible), no gene assigned.
- CoA [peroxisome] + H2O [peroxisome] + NAD+ [peroxisome] + Oxygen [peroxisome] + 0.0216145 prot_A2A848 [cytoplasm] + 0.0245315 prot_P51660 [cytoplasm] + 0.0135787 prot_Q8VCH0 [cytoplasm] + (9Z,12Z,15Z,18Z)-Tetracosatetraenoyl Coenzyme A [peroxisome] => Acetyl Coenzyme A [peroxisome] + Adrenoyl Coenzyme A [peroxisome] + Hydrogen Peroxide [peroxisome] + H+ [peroxisome] + NADH [peroxisome]. Beta oxidation of long chain fatty acid, encoded by Acox1 and Hsd17b4 and Acaa1b.
- Adrenoyl Coenzyme A [peroxisome] + CoA [peroxisome] + H2O [peroxisome] + NAD+ [peroxisome] + Oxygen [peroxisome] + 0.0216145 prot_A2A848 [cytoplasm] + 0.0245315 prot_P51660 [cytoplasm] + 0.0135787 prot_Q8VCH0 [cytoplasm] => Acetyl Coenzyme A [peroxisome] + Arachidonoyl Coenzyme A [peroxisome] + Hydrogen Peroxide [peroxisome] + H+ [peroxisome] + NADH [peroxisome]. Beta oxidation of long chain fatty acid, encoded by Hsd17b4 and Acaa1b and Acox1.
- Arachidonoyl Coenzyme A [peroxisome] + Oxygen [peroxisome] + 0.116573 prot_A0A0J9YVH1 [cytoplasm] => 2-Trans-Cis,Cis,Cis,Cis-4,8,11,14-Eicosapentaenoyl Coenzyme A [peroxisome] + Hydrogen Peroxide [peroxisome]. Acyl Coenzyme A Oxidase, encoded by Acox3.
- Arachidonoyl Coenzyme A [peroxisome] + Oxygen [peroxisome] + 223.762 prot_E9Q5T5 [cytoplasm] => 2-Trans-Cis,Cis,Cis,Cis-4,8,11,14-Eicosapentaenoyl Coenzyme A [peroxisome] + Hydrogen Peroxide [peroxisome]. Acyl Coenzyme A Oxidase, encoded by Acox2.
- Arachidonoyl Coenzyme A [peroxisome] + Oxygen [peroxisome] + 5.60607 prot_A2A848 [cytoplasm] => 2-Trans-Cis,Cis,Cis,Cis-4,8,11,14-Eicosapentaenoyl Coenzyme A [peroxisome] + Hydrogen Peroxide [peroxisome]. Acyl Coenzyme A Oxidase, encoded by Acox1.
- Adrenoyl Coenzyme A [peroxisome] + CoA [peroxisome] + H2O [peroxisome] + NAD+ [peroxisome] + Oxygen [peroxisome] + 0.0216145 prot_A2A848 [cytoplasm] + 0.0135787 prot_Q8VCH0 [cytoplasm] + 0.00989228 prot_Q9R0Z4 [cytoplasm] => Acetyl Coenzyme A [peroxisome] + Arachidonoyl Coenzyme A [peroxisome] + Hydrogen Peroxide [peroxisome] + H+ [peroxisome] + NADH [peroxisome]. Beta oxidation of long chain fatty acid, encoded by Acox1 and Acaa1b and Ehhadh.
- Adrenoyl Coenzyme A [peroxisome] + CoA [peroxisome] + H2O [peroxisome] + NAD+ [peroxisome] + Oxygen [peroxisome] + 0.0216145 prot_A2A848 [cytoplasm] + 0.0135787 prot_Q8VCH0 [cytoplasm] + 0.00989228 prot_Q9R0Z4 [cytoplasm] => Acetyl Coenzyme A [peroxisome] + Arachidonoyl Coenzyme A [peroxisome] + Hydrogen Peroxide [peroxisome] + H+ [peroxisome] + NADH [peroxisome]. Beta oxidation of long chain fatty acid, encoded by Acaa1b and Acox1 and Ehhadh.
- Adrenoyl Coenzyme A [peroxisome] + CoA [peroxisome] + H2O [peroxisome] + NAD+ [peroxisome] + Oxygen [peroxisome] + 0.0216145 prot_A2A848 [cytoplasm] + 0.0245315 prot_P51660 [cytoplasm] + 0.0135787 prot_Q8VCH0 [cytoplasm] => Acetyl Coenzyme A [peroxisome] + Arachidonoyl Coenzyme A [peroxisome] + Hydrogen Peroxide [peroxisome] + H+ [peroxisome] + NADH [peroxisome]. Beta oxidation of long chain fatty acid, encoded by Acox1 and Hsd17b4 and Acaa1b.
- CoA [peroxisome] + H2O [peroxisome] + NAD+ [peroxisome] + Oxygen [peroxisome] + 0.0216145 prot_A2A848 [cytoplasm] + 0.0135787 prot_Q8VCH0 [cytoplasm] + 0.00989228 prot_Q9R0Z4 [cytoplasm] + (9Z,12Z,15Z,18Z)-Tetracosatetraenoyl Coenzyme A [peroxisome] => Acetyl Coenzyme A [peroxisome] + Adrenoyl Coenzyme A [peroxisome] + Hydrogen Peroxide [peroxisome] + H+ [peroxisome] + NADH [peroxisome]. Beta oxidation of long chain fatty acid, encoded by Acox1 and Acaa1b and Ehhadh.
- CoA [peroxisome] + H2O [peroxisome] + NAD+ [peroxisome] + Oxygen [peroxisome] + 0.0216145 prot_A2A848 [cytoplasm] + 0.0135787 prot_Q8VCH0 [cytoplasm] + 0.00989228 prot_Q9R0Z4 [cytoplasm] + (9Z,12Z,15Z,18Z)-Tetracosatetraenoyl Coenzyme A [peroxisome] => Acetyl Coenzyme A [peroxisome] + Adrenoyl Coenzyme A [peroxisome] + Hydrogen Peroxide [peroxisome] + H+ [peroxisome] + NADH [peroxisome]. Beta oxidation of long chain fatty acid, encoded by Acaa1b and Acox1 and Ehhadh.
- CoA [peroxisome] + H2O [peroxisome] + NAD+ [peroxisome] + Oxygen [peroxisome] + 0.0216145 prot_A2A848 [cytoplasm] + 0.0245315 prot_P51660 [cytoplasm] + 0.0135787 prot_Q8VCH0 [cytoplasm] + (9Z,12Z,15Z,18Z)-Tetracosatetraenoyl Coenzyme A [peroxisome] => Acetyl Coenzyme A [peroxisome] + Adrenoyl Coenzyme A [peroxisome] + Hydrogen Peroxide [peroxisome] + H+ [peroxisome] + NADH [peroxisome]. Beta oxidation of long chain fatty acid, encoded by Hsd17b4 and Acaa1b and Acox1.
- CoA [peroxisome] + H2O [peroxisome] + NAD+ [peroxisome] + Oxygen [peroxisome] + 0.0216145 prot_A2A848 [cytoplasm] + 0.0245315 prot_P51660 [cytoplasm] + 0.0135787 prot_Q8VCH0 [cytoplasm] + (9Z,12Z,15Z,18Z,21Z)-Tetracosapentaenoyl Coenzyme A [peroxisome] => Acetyl Coenzyme A [peroxisome] + Docosa-7,10,13,16,19-All-Cis-Pentaenoyl Coenzyme A [peroxisome] + Hydrogen Peroxide [peroxisome] + H+ [peroxisome] + NADH [peroxisome]. Beta oxidation of long chain fatty acid, encoded by Hsd17b4 and Acaa1b and Acox1.
- CoA [peroxisome] + H2O [peroxisome] + NAD+ [peroxisome] + Oxygen [peroxisome] + 0.0216145 prot_A2A848 [cytoplasm] + 0.0135787 prot_Q8VCH0 [cytoplasm] + 0.00989228 prot_Q9R0Z4 [cytoplasm] + (9Z,12Z,15Z,18Z,21Z)-Tetracosapentaenoyl Coenzyme A [peroxisome] => Acetyl Coenzyme A [peroxisome] + Docosa-7,10,13,16,19-All-Cis-Pentaenoyl Coenzyme A [peroxisome] + Hydrogen Peroxide [peroxisome] + H+ [peroxisome] + NADH [peroxisome]. Beta oxidation of long chain fatty acid, encoded by Acaa1b and Acox1 and Ehhadh.
- CoA [peroxisome] + H2O [peroxisome] + NAD+ [peroxisome] + Oxygen [peroxisome] + 0.0216145 prot_A2A848 [cytoplasm] + 0.0135787 prot_Q8VCH0 [cytoplasm] + 0.00989228 prot_Q9R0Z4 [cytoplasm] + (9Z,12Z,15Z,18Z,21Z)-Tetracosapentaenoyl Coenzyme A [peroxisome] => Acetyl Coenzyme A [peroxisome] + Docosa-7,10,13,16,19-All-Cis-Pentaenoyl Coenzyme A [peroxisome] + Hydrogen Peroxide [peroxisome] + H+ [peroxisome] + NADH [peroxisome]. Beta oxidation of long chain fatty acid, encoded by Acox1 and Acaa1b and Ehhadh.
- CoA [peroxisome] + H2O [peroxisome] + NAD+ [peroxisome] + Oxygen [peroxisome] + 0.0216145 prot_A2A848 [cytoplasm] + 0.0245315 prot_P51660 [cytoplasm] + 0.0135787 prot_Q8VCH0 [cytoplasm] + (9Z,12Z,15Z,18Z,21Z)-Tetracosapentaenoyl Coenzyme A [peroxisome] => Acetyl Coenzyme A [peroxisome] + Docosa-7,10,13,16,19-All-Cis-Pentaenoyl Coenzyme A [peroxisome] + Hydrogen Peroxide [peroxisome] + H+ [peroxisome] + NADH [peroxisome]. Beta oxidation of long chain fatty acid, encoded by Acox1 and Hsd17b4 and Acaa1b.
- CoA [peroxisome] + H2O [peroxisome] + NAD+ [peroxisome] + Oxygen [peroxisome] + 0.0216145 prot_A2A848 [cytoplasm] + 0.0245315 prot_P51660 [cytoplasm] + 0.0135787 prot_Q8VCH0 [cytoplasm] + Tetracosa-6,9,12,15,18-All-Cis-Pentaenoyl Coenzyme A [peroxisome] => Acetyl Coenzyme A [peroxisome] + (4Z,7Z,10Z,13Z,16Z)-Docosapentaenoyl Coenzyme A [peroxisome] + Hydrogen Peroxide [peroxisome] + H+ [peroxisome] + NADH [peroxisome]. Beta oxidation of long chain fatty acid, encoded by Hsd17b4 and Acaa1b and Acox1.
- 2 CoA [peroxisome] + (4Z,7Z,10Z,13Z,16Z)-Docosapentaenoyl Coenzyme A [peroxisome] + 2 H2O [peroxisome] + 2 NAD+ [peroxisome] + 0.0216145 prot_A2A848 [cytoplasm] + 0.0245315 prot_P51660 [cytoplasm] + 0.0135787 prot_Q8VCH0 [cytoplasm] => 2 Acetyl Coenzyme A [peroxisome] + 2 H+ [peroxisome] + Gamma-Linolenoyl Coenzyme A [peroxisome] + 2 NADH [peroxisome]. Beta oxidation of long chain fatty acid, encoded by Hsd17b4 and Acaa1b and Acox1.
- 2 CoA [peroxisome] + (4Z,7Z,10Z,13Z,16Z)-Docosapentaenoyl Coenzyme A [peroxisome] + 2 H2O [peroxisome] + 2 NAD+ [peroxisome] + 0.0216145 prot_A2A848 [cytoplasm] + 0.0135787 prot_Q8VCH0 [cytoplasm] + 0.00989228 prot_Q9R0Z4 [cytoplasm] => 2 Acetyl Coenzyme A [peroxisome] + 2 H+ [peroxisome] + Gamma-Linolenoyl Coenzyme A [peroxisome] + 2 NADH [peroxisome]. Beta oxidation of long chain fatty acid, encoded by Acox1 and Acaa1b and Ehhadh.
- 2 CoA [peroxisome] + (4Z,7Z,10Z,13Z,16Z)-Docosapentaenoyl Coenzyme A [peroxisome] + 2 H2O [peroxisome] + 2 NAD+ [peroxisome] + 0.0216145 prot_A2A848 [cytoplasm] + 0.0245315 prot_P51660 [cytoplasm] + 0.0135787 prot_Q8VCH0 [cytoplasm] => 2 Acetyl Coenzyme A [peroxisome] + 2 H+ [peroxisome] + Gamma-Linolenoyl Coenzyme A [peroxisome] + 2 NADH [peroxisome]. Beta oxidation of long chain fatty acid, encoded by Acox1 and Hsd17b4 and Acaa1b.
- 2 CoA [peroxisome] + (4Z,7Z,10Z,13Z,16Z)-Docosapentaenoyl Coenzyme A [peroxisome] + 2 H2O [peroxisome] + 2 NAD+ [peroxisome] + 0.0216145 prot_A2A848 [cytoplasm] + 0.0135787 prot_Q8VCH0 [cytoplasm] + 0.00989228 prot_Q9R0Z4 [cytoplasm] => 2 Acetyl Coenzyme A [peroxisome] + 2 H+ [peroxisome] + Gamma-Linolenoyl Coenzyme A [peroxisome] + 2 NADH [peroxisome]. Beta oxidation of long chain fatty acid, encoded by Acaa1b and Acox1 and Ehhadh.
- CoA [peroxisome] + (4Z,7Z,10Z,13Z,16Z)-Docosapentaenoyl Coenzyme A [peroxisome] + H2O [peroxisome] + NAD+ [peroxisome] + Oxygen [peroxisome] + 0.0216145 prot_A2A848 [cytoplasm] + 0.0245315 prot_P51660 [cytoplasm] + 0.0135787 prot_Q8VCH0 [cytoplasm] => Acetyl Coenzyme A [peroxisome] + Hydrogen Peroxide [peroxisome] + H+ [peroxisome] + NADH [peroxisome] + Eicosa-5,8,11,14,17-All-Cis-Pentaenoyl Coenzyme A [peroxisome]. Beta oxidation of long chain fatty acid, encoded by Acox1 and Hsd17b4 and Acaa1b.
- CoA [peroxisome] + H2O [peroxisome] + NAD+ [peroxisome] + 0.0216145 prot_A2A848 [cytoplasm] + 0.0135787 prot_Q8VCH0 [cytoplasm] + 0.00989228 prot_Q9R0Z4 [cytoplasm] + Eicosa-5,8,11,14,17-All-Cis-Pentaenoyl Coenzyme A [peroxisome] => Acetyl Coenzyme A [peroxisome] + H+ [peroxisome] + NADH [peroxisome] + Stearidonoyl Coenzyme A [peroxisome]. Beta oxidation of long chain fatty acid, encoded by Acaa1b and Acox1 and Ehhadh.
- 5 CoA [peroxisome] + 5 H2O [peroxisome] + 5 NAD+ [peroxisome] + Oxygen [peroxisome] + 0.0216145 prot_A2A848 [cytoplasm] + 0.0245315 prot_P51660 [cytoplasm] + 0.0135787 prot_Q8VCH0 [cytoplasm] + Stearidonoyl Coenzyme A [peroxisome] => 5 Acetyl Coenzyme A [peroxisome] + Hydrogen Peroxide [peroxisome] + 5 H+ [peroxisome] + 5 NADH [peroxisome] + Octanoyl Coenzyme A (N-C8:0 Coenzyme A) [peroxisome]. Beta oxidation of long chain fatty acid, encoded by Acox1 and Hsd17b4 and Acaa1b.
- 5 CoA [peroxisome] + 5 H2O [peroxisome] + 5 NAD+ [peroxisome] + Oxygen [peroxisome] + 0.0216145 prot_A2A848 [cytoplasm] + 0.0135787 prot_Q8VCH0 [cytoplasm] + 0.00989228 prot_Q9R0Z4 [cytoplasm] + Stearidonoyl Coenzyme A [peroxisome] => 5 Acetyl Coenzyme A [peroxisome] + Hydrogen Peroxide [peroxisome] + 5 H+ [peroxisome] + 5 NADH [peroxisome] + Octanoyl Coenzyme A (N-C8:0 Coenzyme A) [peroxisome]. Beta oxidation of long chain fatty acid, encoded by Acaa1b and Acox1 and Ehhadh.
- 5 CoA [peroxisome] + 5 H2O [peroxisome] + 5 NAD+ [peroxisome] + Oxygen [peroxisome] + 0.0216145 prot_A2A848 [cytoplasm] + 0.0135787 prot_Q8VCH0 [cytoplasm] + 0.00989228 prot_Q9R0Z4 [cytoplasm] + Stearidonoyl Coenzyme A [peroxisome] => 5 Acetyl Coenzyme A [peroxisome] + Hydrogen Peroxide [peroxisome] + 5 H+ [peroxisome] + 5 NADH [peroxisome] + Octanoyl Coenzyme A (N-C8:0 Coenzyme A) [peroxisome]. Beta oxidation of long chain fatty acid, encoded by Acox1 and Acaa1b and Ehhadh.
- 5 CoA [peroxisome] + 5 H2O [peroxisome] + 5 NAD+ [peroxisome] + Oxygen [peroxisome] + 0.0216145 prot_A2A848 [cytoplasm] + 0.0245315 prot_P51660 [cytoplasm] + 0.0135787 prot_Q8VCH0 [cytoplasm] + Stearidonoyl Coenzyme A [peroxisome] => 5 Acetyl Coenzyme A [peroxisome] + Hydrogen Peroxide [peroxisome] + 5 H+ [peroxisome] + 5 NADH [peroxisome] + Octanoyl Coenzyme A (N-C8:0 Coenzyme A) [peroxisome]. Beta oxidation of long chain fatty acid, encoded by Hsd17b4 and Acaa1b and Acox1.
- CoA [peroxisome] + H2O [peroxisome] + NAD+ [peroxisome] + Oxygen [peroxisome] + 0.0216145 prot_A2A848 [cytoplasm] + 0.0245315 prot_P51660 [cytoplasm] + 0.0135787 prot_Q8VCH0 [cytoplasm] + 0.00989228 prot_Q9R0Z4 [cytoplasm] + Stearidonoyl Coenzyme A [peroxisome] => 4,7,10,13-Hexadecatetraenoyl Coenzyme A [peroxisome] + Acetyl Coenzyme A [peroxisome] + Hydrogen Peroxide [peroxisome] + H+ [peroxisome] + NADH [peroxisome]. Fatty Acid Beta Oxidation (C18:4->C16:4), Peroxisomal, encoded by Acox1 and Ehhadh and Hsd17b4 and Acaa1b.
- 4,7,10,13-Hexadecatetraenoyl Coenzyme A [peroxisome] + Oxygen [peroxisome] + 5.60607 prot_A2A848 [cytoplasm] => Hydrogen Peroxide [peroxisome] + 2,4,7,10,13-Hexadecapentaenoyl Coenzyme A [peroxisome]. Fatty Acid Beta Oxidation (C16:4->C16:5), Peroxisomal, encoded by Acox1.
- H+ [peroxisome] + 2,4,7,10,13-Hexadecapentaenoyl Coenzyme A [peroxisome] + NADPH [peroxisome] + 0.0956518 prot_A0A494B906 [cytoplasm] => 3,7,10,13-Hexadecatetraenoyl Coenzyme A [peroxisome] + NADP+ [peroxisome]. Fatty Acid Beta Oxidation (C16:5->C16:4), Peroxisomal, encoded by Decr2.
- 3,7,10,13-Hexadecatetraenoyl Coenzyme A [peroxisome] + 0.0164871 prot_Q9R0Z4 [cytoplasm] => 2,7,10,13-Hexadecatetraenoyl Coenzyme A [peroxisome]. Isomerization (C16:4), Peroxisomal, encoded by Ehhadh.
- 2,7,10,13-Hexadecatetraenoyl Coenzyme A [peroxisome] + CoA [peroxisome] + H2O [peroxisome] + NAD+ [peroxisome] + 0.0245315 prot_P51660 [cytoplasm] + 0.0135787 prot_Q8VCH0 [cytoplasm] + 0.00989228 prot_Q9R0Z4 [cytoplasm] => 5,8,11-Tetradecatrienoyl Coenzyme A [peroxisome] + Acetyl Coenzyme A [peroxisome] + H+ [peroxisome] + NADH [peroxisome]. Fatty Acid Beta Oxidation (C16:4->C14:3), Peroxisomal, encoded by Ehhadh and Hsd17b4 and Acaa1b.
- 5,8,11-Tetradecatrienoyl Coenzyme A [peroxisome] + CoA [peroxisome] + H2O [peroxisome] + NAD+ [peroxisome] + Oxygen [peroxisome] + 0.0216145 prot_A2A848 [cytoplasm] + 0.0245315 prot_P51660 [cytoplasm] + 0.0135787 prot_Q8VCH0 [cytoplasm] + 0.00989228 prot_Q9R0Z4 [cytoplasm] => 3,6,9-Dodecatrienoyl Coenzyme A [peroxisome] + Acetyl Coenzyme A [peroxisome] + Hydrogen Peroxide [peroxisome] + H+ [peroxisome] + NADH [peroxisome]. Fatty Acid Beta Oxidation (C14:3->C12:3), Peroxisomal, encoded by Acox1 and Ehhadh and Hsd17b4 and Acaa1b.
- 3,6,9-Dodecatrienoyl Coenzyme A [peroxisome] + 0.0164871 prot_Q9R0Z4 [cytoplasm] => 2,6,9-Dodecatrienoyl Coenzyme A [peroxisome]. Isomerization (C12:3), Peroxisomal, encoded by Ehhadh.
- 2,6,9-Dodecatrienoyl Coenzyme A [peroxisome] + CoA [peroxisome] + H2O [peroxisome] + NAD+ [peroxisome] + 0.0245315 prot_P51660 [cytoplasm] + 0.0135787 prot_Q8VCH0 [cytoplasm] + 0.00989228 prot_Q9R0Z4 [cytoplasm] => Acetyl Coenzyme A [peroxisome] + 4,7-Decadienoyl Coenzyme A [peroxisome] + H+ [peroxisome] + NADH [peroxisome]. Fatty Acid Beta Oxidation (C12:3->C10:2), Peroxisomal, encoded by Ehhadh and Hsd17b4 and Acaa1b.
- 4,7-Decadienoyl Coenzyme A [peroxisome] + Oxygen [peroxisome] + 5.60607 prot_A2A848 [cytoplasm] => 2,4,7-Decatrienoyl Coenzyme A [peroxisome] + Hydrogen Peroxide [peroxisome]. Fatty Acid Beta Oxidation (C10:2->C10:3), Peroxisomal, encoded by Acox1.
- 2,4,7-Decatrienoyl Coenzyme A [peroxisome] + H+ [peroxisome] + NADPH [peroxisome] + 0.0956518 prot_A0A494B906 [cytoplasm] => 3,7-Decadienoyl Coenzyme A [peroxisome] + NADP+ [peroxisome]. Fatty Acid Beta Oxidation (C10:3->C10:2), Peroxisomal, encoded by Decr2.
- 3,7-Decadienoyl Coenzyme A [peroxisome] + 0.0164871 prot_Q9R0Z4 [cytoplasm] => 2,7-Decadienoyl Coenzyme A [peroxisome]. Isomerization (C10:2), Peroxisomal, encoded by Ehhadh.
- 2,7-Decadienoyl Coenzyme A [peroxisome] + CoA [peroxisome] + H2O [peroxisome] + NAD+ [peroxisome] + 0.0245315 prot_P51660 [cytoplasm] + 0.0135787 prot_Q8VCH0 [cytoplasm] + 0.00989228 prot_Q9R0Z4 [cytoplasm] => Acetyl Coenzyme A [peroxisome] + H+ [peroxisome] + NADH [peroxisome] + 5-Octenoyl Coenzyme A [peroxisome]. Fatty Acid Beta Oxidation (C10:2->C8:1), Peroxisomal, encoded by Ehhadh and Hsd17b4 and Acaa1b.
- CoA [peroxisome] + H2O [peroxisome] + NAD+ [peroxisome] + Oxygen [peroxisome] + 5-Octenoyl Coenzyme A [peroxisome] + 0.0216145 prot_A2A848 [cytoplasm] + 0.0245315 prot_P51660 [cytoplasm] + 0.0135787 prot_Q8VCH0 [cytoplasm] + 0.00989228 prot_Q9R0Z4 [cytoplasm] => Acetyl Coenzyme A [peroxisome] + Hydrogen Peroxide [peroxisome] + H+ [peroxisome] + 3-Hexenoyl Coenzyme A [peroxisome] + NADH [peroxisome]. Fatty Acid Beta Oxidation (C8:1->C6:1), Peroxisomal, encoded by Acox1 and Ehhadh and Hsd17b4 and Acaa1b.
- 3-Hexenoyl Coenzyme A [peroxisome] + 0.0164871 prot_Q9R0Z4 [cytoplasm] => Trans-Hex-2-Enoyl Coenzyme A [peroxisome]. Isomerization (C6:1), Peroxisomal, encoded by Ehhadh.
- 3-Hexenoyl Coenzyme A [peroxisome] + 0.0214918 prot_Q3TCD4 [cytoplasm] => Trans-Hex-2-Enoyl Coenzyme A [peroxisome]. Isomerization (C6:1), Peroxisomal, encoded by Eci2.
- 3,7-Decadienoyl Coenzyme A [peroxisome] + 0.0214918 prot_Q3TCD4 [cytoplasm] => 2,7-Decadienoyl Coenzyme A [peroxisome]. Isomerization (C10:2), Peroxisomal, encoded by Eci2.
- 3,6,9-Dodecatrienoyl Coenzyme A [peroxisome] + 0.0214918 prot_Q3TCD4 [cytoplasm] => 2,6,9-Dodecatrienoyl Coenzyme A [peroxisome]. Isomerization (C12:3), Peroxisomal, encoded by Eci2.
- 3,7,10,13-Hexadecatetraenoyl Coenzyme A [peroxisome] + 0.0214918 prot_Q3TCD4 [cytoplasm] => 2,7,10,13-Hexadecatetraenoyl Coenzyme A [peroxisome]. Isomerization (C16:4), Peroxisomal, encoded by Eci2.
- CoA [peroxisome] + H2O [peroxisome] + NAD+ [peroxisome] + 0.0216145 prot_A2A848 [cytoplasm] + 0.0245315 prot_P51660 [cytoplasm] + 0.0135787 prot_Q8VCH0 [cytoplasm] + Eicosa-5,8,11,14,17-All-Cis-Pentaenoyl Coenzyme A [peroxisome] => Acetyl Coenzyme A [peroxisome] + H+ [peroxisome] + NADH [peroxisome] + Stearidonoyl Coenzyme A [peroxisome]. Beta oxidation of long chain fatty acid, encoded by Acox1 and Hsd17b4 and Acaa1b.
- CoA [peroxisome] + H2O [peroxisome] + NAD+ [peroxisome] + 0.0216145 prot_A2A848 [cytoplasm] + 0.0135787 prot_Q8VCH0 [cytoplasm] + 0.00989228 prot_Q9R0Z4 [cytoplasm] + Eicosa-5,8,11,14,17-All-Cis-Pentaenoyl Coenzyme A [peroxisome] => Acetyl Coenzyme A [peroxisome] + H+ [peroxisome] + NADH [peroxisome] + Stearidonoyl Coenzyme A [peroxisome]. Beta oxidation of long chain fatty acid, encoded by Acox1 and Acaa1b and Ehhadh.
- CoA [peroxisome] + H2O [peroxisome] + NAD+ [peroxisome] + 0.0216145 prot_A2A848 [cytoplasm] + 0.0245315 prot_P51660 [cytoplasm] + 0.0135787 prot_Q8VCH0 [cytoplasm] + Eicosa-5,8,11,14,17-All-Cis-Pentaenoyl Coenzyme A [peroxisome] => Acetyl Coenzyme A [peroxisome] + H+ [peroxisome] + NADH [peroxisome] + Stearidonoyl Coenzyme A [peroxisome]. Beta oxidation of long chain fatty acid, encoded by Hsd17b4 and Acaa1b and Acox1.
- CoA [peroxisome] + (4Z,7Z,10Z,13Z,16Z)-Docosapentaenoyl Coenzyme A [peroxisome] + H2O [peroxisome] + NAD+ [peroxisome] + Oxygen [peroxisome] + 0.0216145 prot_A2A848 [cytoplasm] + 0.0135787 prot_Q8VCH0 [cytoplasm] + 0.00989228 prot_Q9R0Z4 [cytoplasm] => Acetyl Coenzyme A [peroxisome] + Hydrogen Peroxide [peroxisome] + H+ [peroxisome] + NADH [peroxisome] + Eicosa-5,8,11,14,17-All-Cis-Pentaenoyl Coenzyme A [peroxisome]. Beta oxidation of long chain fatty acid, encoded by Acaa1b and Acox1 and Ehhadh.
- CoA [peroxisome] + (4Z,7Z,10Z,13Z,16Z)-Docosapentaenoyl Coenzyme A [peroxisome] + H2O [peroxisome] + NAD+ [peroxisome] + Oxygen [peroxisome] + 0.0216145 prot_A2A848 [cytoplasm] + 0.0135787 prot_Q8VCH0 [cytoplasm] + 0.00989228 prot_Q9R0Z4 [cytoplasm] => Acetyl Coenzyme A [peroxisome] + Hydrogen Peroxide [peroxisome] + H+ [peroxisome] + NADH [peroxisome] + Eicosa-5,8,11,14,17-All-Cis-Pentaenoyl Coenzyme A [peroxisome]. Beta oxidation of long chain fatty acid, encoded by Acox1 and Acaa1b and Ehhadh.
- CoA [peroxisome] + (4Z,7Z,10Z,13Z,16Z)-Docosapentaenoyl Coenzyme A [peroxisome] + H2O [peroxisome] + NAD+ [peroxisome] + Oxygen [peroxisome] + 0.0216145 prot_A2A848 [cytoplasm] + 0.0245315 prot_P51660 [cytoplasm] + 0.0135787 prot_Q8VCH0 [cytoplasm] => Acetyl Coenzyme A [peroxisome] + Hydrogen Peroxide [peroxisome] + H+ [peroxisome] + NADH [peroxisome] + Eicosa-5,8,11,14,17-All-Cis-Pentaenoyl Coenzyme A [peroxisome]. Beta oxidation of long chain fatty acid, encoded by Hsd17b4 and Acaa1b and Acox1.
- (4Z,7Z,10Z,13Z,16Z)-Docosapentaenoyl Coenzyme A [peroxisome] + Oxygen [peroxisome] + 5.60607 prot_A2A848 [cytoplasm] => 2,4,7,10,13,16-Docosahexenoyl Coenzyme A [peroxisome] + Hydrogen Peroxide [peroxisome]. Fatty Acid Beta Oxidation (C22:5->C22:6), Peroxisomal, encoded by Acox1.
- 2,4,7,10,13,16-Docosahexenoyl Coenzyme A [peroxisome] + H+ [peroxisome] + NADPH [peroxisome] + 0.0956518 prot_A0A494B906 [cytoplasm] => 3,7,10,13,16-Docosapentenoyl Coenzyme A [peroxisome] + NADP+ [peroxisome]. Fatty Acid Beta Oxidation (C22:6->C22:5), Peroxisomal, encoded by Decr2.
- 3,7,10,13,16-Docosapentenoyl Coenzyme A [peroxisome] + 0.0164871 prot_Q9R0Z4 [cytoplasm] => 2,7,10,13,16-Docosapentenoyl Coenzyme A [peroxisome]. Isomerization (C22:5), Peroxisomal, encoded by Ehhadh.
- 2,7,10,13,16-Docosapentenoyl Coenzyme A [peroxisome] + CoA [peroxisome] + H2O [peroxisome] + NAD+ [peroxisome] + 0.0245315 prot_P51660 [cytoplasm] + 0.0135787 prot_Q8VCH0 [cytoplasm] + 0.00989228 prot_Q9R0Z4 [cytoplasm] => Acetyl Coenzyme A [peroxisome] + 5,8,11,14-Eicosatetraenoyl Coenzyme A [peroxisome] + H+ [peroxisome] + NADH [peroxisome]. Fatty Acid Beta Oxidation (C22:5->C20:4), Peroxisomal, encoded by Ehhadh and Hsd17b4 and Acaa1b.
- 5,8,11,14-Eicosatetraenoyl Coenzyme A [peroxisome] + Oxygen [peroxisome] + 5.60607 prot_A2A848 [cytoplasm] => 2,5,8,11,14-Eicosapentaenoyl Coenzyme A [peroxisome] + Hydrogen Peroxide [peroxisome]. Fatty Acid Beta Oxidation (C20:4->C20:5), Peroxisomal, encoded by Acox1.
- CoA [peroxisome] + 2,5,8,11,14-Eicosapentaenoyl Coenzyme A [peroxisome] + H2O [peroxisome] + NAD+ [peroxisome] + 0.0245315 prot_P51660 [cytoplasm] + 0.0135787 prot_Q8VCH0 [cytoplasm] + 0.00989228 prot_Q9R0Z4 [cytoplasm] => 3,6,9,12-Octadecatetraenoyl Coenzyme A [peroxisome] + Acetyl Coenzyme A [peroxisome] + H+ [peroxisome] + NADH [peroxisome]. Fatty Acid Beta Oxidation (C20:5->C18:4), Peroxisomal, encoded by Ehhadh and Hsd17b4 and Acaa1b.
- 3,6,9,12-Octadecatetraenoyl Coenzyme A [peroxisome] + 0.0164871 prot_Q9R0Z4 [cytoplasm] => 2,6,9,12-Octadecatetraenoyl Coenzyme A [peroxisome]. Isomerization (C18:4), Peroxisomal, encoded by Ehhadh.
- 2,6,9,12-Octadecatetraenoyl Coenzyme A [peroxisome] + CoA [peroxisome] + H2O [peroxisome] + NAD+ [peroxisome] + 0.0245315 prot_P51660 [cytoplasm] + 0.0135787 prot_Q8VCH0 [cytoplasm] + 0.00989228 prot_Q9R0Z4 [cytoplasm] => 4,7,10-Hexadecatrienoyl Coenzyme A [peroxisome] + Acetyl Coenzyme A [peroxisome] + H+ [peroxisome] + NADH [peroxisome]. Fatty Acid Beta Oxidation (C18:4->C16:3), Peroxisomal, encoded by Ehhadh and Hsd17b4 and Acaa1b.
- 4,7,10-Hexadecatrienoyl Coenzyme A [peroxisome] + Oxygen [peroxisome] + 5.60607 prot_A2A848 [cytoplasm] => Hydrogen Peroxide [peroxisome] + 2,4,7,10-Hexadecatetraenoyl Coenzyme A [peroxisome]. Fatty Acid Beta Oxidation (C16:3->C16:4), Peroxisomal, encoded by Acox1.
- H+ [peroxisome] + 2,4,7,10-Hexadecatetraenoyl Coenzyme A [peroxisome] + NADPH [peroxisome] + 0.0956518 prot_A0A494B906 [cytoplasm] => 3,7,10-Hexadecatrienoyl Coenzyme A [peroxisome] + NADP+ [peroxisome]. Fatty Acid Beta Oxidation (C16:4->C16:3), Peroxisomal, encoded by Decr2.
- 3,7,10-Hexadecatrienoyl Coenzyme A [peroxisome] + 0.0164871 prot_Q9R0Z4 [cytoplasm] => 2,7,10-Hexadecatrienoyl Coenzyme A [peroxisome]. Isomerization (C16:3), Peroxisomal, encoded by Ehhadh.
- 2,7,10-Hexadecatrienoyl Coenzyme A [peroxisome] + CoA [peroxisome] + H2O [peroxisome] + NAD+ [peroxisome] + 0.0245315 prot_P51660 [cytoplasm] + 0.0135787 prot_Q8VCH0 [cytoplasm] + 0.00989228 prot_Q9R0Z4 [cytoplasm] => Acetyl Coenzyme A [peroxisome] + H+ [peroxisome] + NADH [peroxisome] + 5,8-Tetradecadienoyl Coenzyme A [peroxisome]. Fatty Acid Beta Oxidation (C16:3->C14:2), Peroxisomal, encoded by Ehhadh and Hsd17b4 and Acaa1b.
- CoA [peroxisome] + H2O [peroxisome] + NAD+ [peroxisome] + Oxygen [peroxisome] + 0.0216145 prot_A2A848 [cytoplasm] + 0.0245315 prot_P51660 [cytoplasm] + 0.0135787 prot_Q8VCH0 [cytoplasm] + 0.00989228 prot_Q9R0Z4 [cytoplasm] + 5,8-Tetradecadienoyl Coenzyme A [peroxisome] => 3,6-Dodecadienoyl Coenzyme A [peroxisome] + Acetyl Coenzyme A [peroxisome] + Hydrogen Peroxide [peroxisome] + H+ [peroxisome] + NADH [peroxisome]. Fatty Acid Beta Oxidation (C14:2->C12:2), Peroxisomal, encoded by Acox1 and Ehhadh and Hsd17b4 and Acaa1b.
- 3,6-Dodecadienoyl Coenzyme A [peroxisome] + 0.0164871 prot_Q9R0Z4 [cytoplasm] => 2,6-Dodecadienoyl Coenzyme A [peroxisome]. Isomerization (C12:2), Peroxisomal, encoded by Ehhadh.
- 2,6-Dodecadienoyl Coenzyme A [peroxisome] + CoA [peroxisome] + H2O [peroxisome] + NAD+ [peroxisome] + 0.0245315 prot_P51660 [cytoplasm] + 0.0135787 prot_Q8VCH0 [cytoplasm] + 0.00989228 prot_Q9R0Z4 [cytoplasm] => Acetyl Coenzyme A [peroxisome] + 4-Decenoyl Coenzyme A [peroxisome] + H+ [peroxisome] + NADH [peroxisome]. Fatty Acid Beta Oxidation (C12:2->C10:1), Peroxisomal, encoded by Ehhadh and Hsd17b4 and Acaa1b.
- 3,6-Dodecadienoyl Coenzyme A [peroxisome] + 0.0214918 prot_Q3TCD4 [cytoplasm] => 2,6-Dodecadienoyl Coenzyme A [peroxisome]. Isomerization (C12:2), Peroxisomal, encoded by Eci2.
- 3,7,10-Hexadecatrienoyl Coenzyme A [peroxisome] + 0.0214918 prot_Q3TCD4 [cytoplasm] => 2,7,10-Hexadecatrienoyl Coenzyme A [peroxisome]. Isomerization (C16:3), Peroxisomal, encoded by Eci2.
- 3,6,9,12-Octadecatetraenoyl Coenzyme A [peroxisome] + 0.0214918 prot_Q3TCD4 [cytoplasm] => 2,6,9,12-Octadecatetraenoyl Coenzyme A [peroxisome]. Isomerization (C18:4), Peroxisomal, encoded by Eci2.
- 3,7,10,13,16-Docosapentenoyl Coenzyme A [peroxisome] + 0.0214918 prot_Q3TCD4 [cytoplasm] => 2,7,10,13,16-Docosapentenoyl Coenzyme A [peroxisome]. Isomerization (C22:5), Peroxisomal, encoded by Eci2.
- CoA [peroxisome] + H2O [peroxisome] + NAD+ [peroxisome] + Oxygen [peroxisome] + 0.0216145 prot_A2A848 [cytoplasm] + 0.0245315 prot_P51660 [cytoplasm] + 0.0135787 prot_Q8VCH0 [cytoplasm] + Tetracosa-6,9,12,15,18-All-Cis-Pentaenoyl Coenzyme A [peroxisome] => Acetyl Coenzyme A [peroxisome] + (4Z,7Z,10Z,13Z,16Z)-Docosapentaenoyl Coenzyme A [peroxisome] + Hydrogen Peroxide [peroxisome] + H+ [peroxisome] + NADH [peroxisome]. Beta oxidation of long chain fatty acid, encoded by Acox1 and Hsd17b4 and Acaa1b.
- CoA [peroxisome] + H2O [peroxisome] + NAD+ [peroxisome] + Oxygen [peroxisome] + 0.0216145 prot_A2A848 [cytoplasm] + 0.0135787 prot_Q8VCH0 [cytoplasm] + 0.00989228 prot_Q9R0Z4 [cytoplasm] + Tetracosa-6,9,12,15,18-All-Cis-Pentaenoyl Coenzyme A [peroxisome] => Acetyl Coenzyme A [peroxisome] + (4Z,7Z,10Z,13Z,16Z)-Docosapentaenoyl Coenzyme A [peroxisome] + Hydrogen Peroxide [peroxisome] + H+ [peroxisome] + NADH [peroxisome]. Beta oxidation of long chain fatty acid, encoded by Acaa1b and Acox1 and Ehhadh.
- CoA [peroxisome] + H2O [peroxisome] + NAD+ [peroxisome] + Oxygen [peroxisome] + 0.0216145 prot_A2A848 [cytoplasm] + 0.0135787 prot_Q8VCH0 [cytoplasm] + 0.00989228 prot_Q9R0Z4 [cytoplasm] + Tetracosa-6,9,12,15,18-All-Cis-Pentaenoyl Coenzyme A [peroxisome] => Acetyl Coenzyme A [peroxisome] + (4Z,7Z,10Z,13Z,16Z)-Docosapentaenoyl Coenzyme A [peroxisome] + Hydrogen Peroxide [peroxisome] + H+ [peroxisome] + NADH [peroxisome]. Beta oxidation of long chain fatty acid, encoded by Acox1 and Acaa1b and Ehhadh.
- CoA [peroxisome] + H2O [peroxisome] + NAD+ [peroxisome] + Oxygen [peroxisome] + 0.0216145 prot_A2A848 [cytoplasm] + 0.0245315 prot_P51660 [cytoplasm] + 0.0135787 prot_Q8VCH0 [cytoplasm] + Tetracosa-6,9,12,15,18,21-All-Cis-Hexaenoyl Coenzyme A [peroxisome] => Acetyl Coenzyme A [peroxisome] + Cervonyl Coenzyme A [peroxisome] + Hydrogen Peroxide [peroxisome] + H+ [peroxisome] + NADH [peroxisome]. Beta oxidation of long chain fatty acid, encoded by Hsd17b4 and Acaa1b and Acox1.
- Cervonyl Coenzyme A [peroxisome] + CoA [peroxisome] + H2O [peroxisome] + NAD+ [peroxisome] + 0.0216145 prot_A2A848 [cytoplasm] + 0.0245315 prot_P51660 [cytoplasm] + 0.0135787 prot_Q8VCH0 [cytoplasm] => Acetyl Coenzyme A [peroxisome] + H+ [peroxisome] + NADH [peroxisome] + Eicosa-5,8,11,14,17-All-Cis-Pentaenoyl Coenzyme A [peroxisome]. Beta oxidation of long chain fatty acid, encoded by Hsd17b4 and Acaa1b and Acox1.
- Cervonyl Coenzyme A [peroxisome] + CoA [peroxisome] + H2O [peroxisome] + NAD+ [peroxisome] + 0.0216145 prot_A2A848 [cytoplasm] + 0.0245315 prot_P51660 [cytoplasm] + 0.0135787 prot_Q8VCH0 [cytoplasm] => Acetyl Coenzyme A [peroxisome] + H+ [peroxisome] + NADH [peroxisome] + Eicosa-5,8,11,14,17-All-Cis-Pentaenoyl Coenzyme A [peroxisome]. Beta oxidation of long chain fatty acid, encoded by Acox1 and Hsd17b4 and Acaa1b.
- Cervonyl Coenzyme A [peroxisome] + CoA [peroxisome] + H2O [peroxisome] + NAD+ [peroxisome] + 0.0216145 prot_A2A848 [cytoplasm] + 0.0135787 prot_Q8VCH0 [cytoplasm] + 0.00989228 prot_Q9R0Z4 [cytoplasm] => Acetyl Coenzyme A [peroxisome] + H+ [peroxisome] + NADH [peroxisome] + Eicosa-5,8,11,14,17-All-Cis-Pentaenoyl Coenzyme A [peroxisome]. Beta oxidation of long chain fatty acid, encoded by Acaa1b and Acox1 and Ehhadh.
- Cervonyl Coenzyme A [peroxisome] + CoA [peroxisome] + H2O [peroxisome] + NAD+ [peroxisome] + 0.0216145 prot_A2A848 [cytoplasm] + 0.0135787 prot_Q8VCH0 [cytoplasm] + 0.00989228 prot_Q9R0Z4 [cytoplasm] => Acetyl Coenzyme A [peroxisome] + H+ [peroxisome] + NADH [peroxisome] + Eicosa-5,8,11,14,17-All-Cis-Pentaenoyl Coenzyme A [peroxisome]. Beta oxidation of long chain fatty acid, encoded by Acox1 and Acaa1b and Ehhadh.
- CoA [peroxisome] + H2O [peroxisome] + NAD+ [peroxisome] + Oxygen [peroxisome] + 0.0216145 prot_A2A848 [cytoplasm] + 0.0245315 prot_P51660 [cytoplasm] + 0.0135787 prot_Q8VCH0 [cytoplasm] + Tetracosa-6,9,12,15,18,21-All-Cis-Hexaenoyl Coenzyme A [peroxisome] => Acetyl Coenzyme A [peroxisome] + Cervonyl Coenzyme A [peroxisome] + Hydrogen Peroxide [peroxisome] + H+ [peroxisome] + NADH [peroxisome]. Beta oxidation of long chain fatty acid, encoded by Acox1 and Hsd17b4 and Acaa1b.
- CoA [peroxisome] + H2O [peroxisome] + NAD+ [peroxisome] + Oxygen [peroxisome] + 0.0216145 prot_A2A848 [cytoplasm] + 0.0135787 prot_Q8VCH0 [cytoplasm] + 0.00989228 prot_Q9R0Z4 [cytoplasm] + Tetracosa-6,9,12,15,18,21-All-Cis-Hexaenoyl Coenzyme A [peroxisome] => Acetyl Coenzyme A [peroxisome] + Cervonyl Coenzyme A [peroxisome] + Hydrogen Peroxide [peroxisome] + H+ [peroxisome] + NADH [peroxisome]. Beta oxidation of long chain fatty acid, encoded by Acaa1b and Acox1 and Ehhadh.
- CoA [peroxisome] + H2O [peroxisome] + NAD+ [peroxisome] + Oxygen [peroxisome] + 0.0216145 prot_A2A848 [cytoplasm] + 0.0135787 prot_Q8VCH0 [cytoplasm] + 0.00989228 prot_Q9R0Z4 [cytoplasm] + Tetracosa-6,9,12,15,18,21-All-Cis-Hexaenoyl Coenzyme A [peroxisome] => Acetyl Coenzyme A [peroxisome] + Cervonyl Coenzyme A [peroxisome] + Hydrogen Peroxide [peroxisome] + H+ [peroxisome] + NADH [peroxisome]. Beta oxidation of long chain fatty acid, encoded by Acox1 and Acaa1b and Ehhadh.
- CoA [peroxisome] + H2O [peroxisome] + Hexacosanoyl Coenzyme A [peroxisome] + NAD+ [peroxisome] + Oxygen [peroxisome] + 0.0216145 prot_A2A848 [cytoplasm] + 0.0245315 prot_P51660 [cytoplasm] + 0.0135787 prot_Q8VCH0 [cytoplasm] => Acetyl Coenzyme A [peroxisome] + Hydrogen Peroxide [peroxisome] + H+ [peroxisome] + NADH [peroxisome] + Tetracosanoyl Coenzyme A [peroxisome]. Beta Oxidation of Long Chain Fatty Acid, encoded by Hsd17b4 and Acaa1b and Acox1.